# De Novo Triacylglycerol Biosynthesis TG(14:1(9Z)/18:4(6Z,9Z,12Z,15Z)/22:2(13Z,16Z)) (SMP0021091, PW021966)

Organism: Homo sapiens
Category: Metabolic

## Steps
1. NADH + Dihydroxyacetone phosphate + Hydrogen Ion => NAD + Glycerol 3-phosphate; catalysed by Glycerol-3-phosphate dehydrogenase [NAD(+)], cytoplasmic (GPD1)
2. Myristoleoyl-CoA + Glycerol 3-phosphate => Coenzyme A + LPA(14:1(9Z)/0:0); catalysed by Glycerol-3-phosphate acyltransferase 1, mitochondrial (GPAM)
3. LPA(14:1(9Z)/0:0) + Stearidonoyl-CoA => Coenzyme A + PA(14:1(9Z)/18:4(6Z,9Z,12Z,15Z)); catalysed by 1-acyl-sn-glycerol-3-phosphate acyltransferase alpha (AGPAT1)
4. Water + PA(14:1(9Z)/18:4(6Z,9Z,12Z,15Z)) => DG(14:1(9Z)/18:4(6Z,9Z,12Z,15Z)/0:0) + Phosphate; catalysed by Phosphatidate phosphatase LPIN1 (LPIN1)
5. DG(14:1(9Z)/18:4(6Z,9Z,12Z,15Z)/0:0) + Docosadienoyl-CoA => Coenzyme A + TG(14:1(9Z)/18:4(6Z,9Z,12Z,15Z)/22:2(13Z,16Z)); catalysed by Diacylglycerol O-acyltransferase 1 (DGAT1)

## Linked pathways
Glycolysis via Dihydroxyacetone phosphate

## Proteins
Glycerol-3-phosphate acyltransferase 1, mitochondrial (GPAM, Q9HCL2); Glycerol-3-phosphate dehydrogenase [NAD(+)], cytoplasmic (GPD1, P21695); 1-acyl-sn-glycerol-3-phosphate acyltransferase alpha (AGPAT1, Q99943); Diacylglycerol O-acyltransferase 1 (DGAT1, O75907); Phosphatidate phosphatase LPIN1 (LPIN1, Q14693)

## Metabolites
Coenzyme A; DG(14:1(9Z)/18:4(6Z,9Z,12Z,15Z)/0:0); Dihydroxyacetone phosphate; Docosadienoyl-CoA; Glycerol 3-phosphate; Hydrogen Ion; LPA(14:1(9Z)/0:0); Myristoleoyl-CoA; NAD; NADH; PA(14:1(9Z)/18:4(6Z,9Z,12Z,15Z)); Phosphate; Stearidonoyl-CoA; TG(14:1(9Z)/18:4(6Z,9Z,12Z,15Z)/22:2(13Z,16Z)); Water

## Description
A triglyceride (TG, triacylglycerol, TAG, or triacylglyceride) is an ester derived from glycerol and three fatty acids. Triglycerides are the main constituents of body fat in humans and other animals, as well as vegetable fat. They are also present in the blood to enable the bidirectional transference of adipose fat and blood glucose from the liver, and are a major component of human skin oils. (Wikipedia) De novo biosynthesis of triglycerides is also known as the phosphatidic acid pathway, and it is mainly associated with the liver and adipose tissue. All membrane-localized enzymes are coloured dark green in the image. First, dihydroxyacetone phosphate (or glycerone phosphate) from glycolysis is used by the cytosolic enzyme glycerol-3-phosphate dehydrogenase [NAD(+)] to synthesize sn-glycerol 3-phosphate. Second, the mitochondrial outer membrane enzyme glycerol-3-phosphate acyltransferase esterifies an acyl-group to the sn-1 position of sn-glycerol 3-phosphate to form 1-acyl-sn-glycerol 3-phosphate (lysophosphatidic acid or LPA). The next three steps are localized to the endoplasmic reticulum membrane. The enzyme 1-acyl-sn-glycerol-3-phosphate acyltransferase converts LPA into phosphatidic acid (1,2-diacyl-sn-glycerol 3-phosphate) by esterifying an acyl-group to the sn-2 position of the glycerol backbone. Next, magnesium-dependent phosphatidate phosphatase catalyzes the conversion of phosphatidic acid into diacylglycerol. Last, the enzyme diacylglycerol O-acyltransferase synthesizes triacylglycerol from diacylglycerol and a fatty acyl-CoA.

## References
PMID 18238778, PMID 21873652, PMID 16214399, PMID 8944226, PMID 24549054, PMID 7772607, PMID 14702039, PMID 17974005